One subsystem of Path2Models BMID000000141061, a genome-scale metabolic model of Chlamydia trachomatis serovar A (strain HAR-13 / ATCC VR-571B): 1 reaction and 2 genes.
The model assigns no subsystems; reactions are grouped by the KEGG pathway of their KEGG reaction, so a group may be only a fragment of its pathway. Arrows are two-way because the pipeline did not curate directions.

1. 5,10-Methylenetetrahydrofolate:glycine hydroxymethyltransferase, EC 2.1.2.1
   (6R)-5,10-methylenetetrahydrofolate + H2O + glycine ⇌ L-serine + (6S)-5,6,7,8-tetrahydrofolate  (intracellular)
   Genes: CTA_0472 or MetaCyc_GJU4_458_MONOMER
   KEGG R00945

Subsystem: Cyanoamino acid metabolism